RBA model of TFA model of The Consensus Genome-Scale Metabolic Model of Yeast (SchubertP/DeleteriousGenes): Reactions with no subsystem (part 103 of 103)
Organism: Saccharomyces cerevisiae S288C
8844 reactions and 1384 genes.

- macromolecule YPR140W (Q06510) [mitochondrial membrane] + 13.68 fwd efficiency r_2760_enzyme [cytoplasm] + 13.68 rev efficiency r_2760_enzyme [cytoplasm] → 0.381 compartment density for mm [mitochondrial membrane] + 0.381 compartment density for cell [cell]. r_2760_enzyme concentration (µmol), encoded by TAZ1 [YPR140W].
- macromolecule YPR140W (Q06510) [mitochondrial membrane] + 13.68 fwd efficiency r_2701_enzyme [cytoplasm] + 13.68 rev efficiency r_2701_enzyme [cytoplasm] → 0.381 compartment density for mm [mitochondrial membrane] + 0.381 compartment density for cell [cell]. r_2701_enzyme concentration (µmol), encoded by TAZ1 [YPR140W].
- macromolecule YPR140W (Q06510) [mitochondrial membrane] + 13.68 fwd efficiency r_2646_enzyme [cytoplasm] + 13.68 rev efficiency r_2646_enzyme [cytoplasm] → 0.381 compartment density for mm [mitochondrial membrane] + 0.381 compartment density for cell [cell]. r_2646_enzyme concentration (µmol), encoded by TAZ1 [YPR140W].
- macromolecule YPR140W (Q06510) [mitochondrial membrane] + 13.68 fwd efficiency r_2669_enzyme [cytoplasm] + 13.68 rev efficiency r_2669_enzyme [cytoplasm] → 0.381 compartment density for mm [mitochondrial membrane] + 0.381 compartment density for cell [cell]. r_2669_enzyme concentration (µmol), encoded by TAZ1 [YPR140W].
- macromolecule YNR008W (P40345) [endoplasmic reticulum] + 36.684 fwd efficiency r_2906_enzyme [cytoplasm] + 36.684 rev efficiency r_2906_enzyme [cytoplasm] → 0.661 compartment density for er [endoplasmic reticulum] + 0.661 compartment density for cell [cell]. r_2906_enzyme concentration (µmol), encoded by LRO1 [YNR008W].
- macromolecule YOR109W (Q12271) [cytoplasm] + 32.706 fwd efficiency r_3185_iso2_enzyme [cytoplasm] → 1.107 compartment density for c [cytoplasm] + 1.107 compartment density for cell [cell]. r_3185_iso2_enzyme concentration (µmol), encoded by INP53 [YOR109W].
- macromolecule YNR008W (P40345) [endoplasmic reticulum] + 36.684 fwd efficiency r_2900_enzyme [cytoplasm] + 36.684 rev efficiency r_2900_enzyme [cytoplasm] → 0.661 compartment density for er [endoplasmic reticulum] + 0.661 compartment density for cell [cell]. r_2900_enzyme concentration (µmol), encoded by LRO1 [YNR008W].
- macromolecule YDR072C (P38954) [Golgi] + 45 fwd efficiency r_3386_enzyme [cytoplasm] → 0.527 compartment density for g [Golgi] + 0.527 compartment density for cell [cell]. r_3386_enzyme concentration (µmol), encoded by IPT1 [YDR072C].
- macromolecule YNR008W (P40345) [endoplasmic reticulum] + 36.684 fwd efficiency r_3009_enzyme [cytoplasm] + 36.684 rev efficiency r_3009_enzyme [cytoplasm] → 0.661 compartment density for er [endoplasmic reticulum] + 0.661 compartment density for cell [cell]. r_3009_enzyme concentration (µmol), encoded by LRO1 [YNR008W].
- macromolecule YNL106C (P50942) [cytoplasm] + 26.658 fwd efficiency r_3184_iso1_enzyme [cytoplasm] → 1.183 compartment density for c [cytoplasm] + 1.183 compartment density for cell [cell]. r_3184_iso1_enzyme concentration (µmol), encoded by INP52 [YNL106C].
- macromolecule YDR072C (P38954) [Golgi] + 45 fwd efficiency r_3384_enzyme [cytoplasm] → 0.527 compartment density for g [Golgi] + 0.527 compartment density for cell [cell]. r_3384_enzyme concentration (µmol), encoded by IPT1 [YDR072C].
- macromolecule YPR140W (Q06510) [mitochondrial membrane] + 13.68 fwd efficiency r_2682_enzyme [cytoplasm] + 13.68 rev efficiency r_2682_enzyme [cytoplasm] → 0.381 compartment density for mm [mitochondrial membrane] + 0.381 compartment density for cell [cell]. r_2682_enzyme concentration (µmol), encoded by TAZ1 [YPR140W].
- macromolecule YOR109W (Q12271) [cytoplasm] + 32.706 fwd efficiency r_3125_iso3_enzyme [cytoplasm] → 1.107 compartment density for c [cytoplasm] + 1.107 compartment density for cell [cell]. r_3125_iso3_enzyme concentration (µmol), encoded by INP53 [YOR109W].
- macromolecule YPR140W (Q06510) [mitochondrial membrane] + 13.68 fwd efficiency r_2639_enzyme [cytoplasm] + 13.68 rev efficiency r_2639_enzyme [cytoplasm] → 0.381 compartment density for mm [mitochondrial membrane] + 0.381 compartment density for cell [cell]. r_2639_enzyme concentration (µmol), encoded by TAZ1 [YPR140W].
- macromolecule YPR140W (Q06510) [mitochondrial membrane] + 13.68 fwd efficiency r_2776_enzyme [cytoplasm] + 13.68 rev efficiency r_2776_enzyme [cytoplasm] → 0.381 compartment density for mm [mitochondrial membrane] + 0.381 compartment density for cell [cell]. r_2776_enzyme concentration (µmol), encoded by TAZ1 [YPR140W].
- macromolecule YNR008W (P40345) [endoplasmic reticulum] + 36.684 fwd efficiency r_2977_enzyme [cytoplasm] + 36.684 rev efficiency r_2977_enzyme [cytoplasm] → 0.661 compartment density for er [endoplasmic reticulum] + 0.661 compartment density for cell [cell]. r_2977_enzyme concentration (µmol), encoded by LRO1 [YNR008W].
- macromolecule YPR140W (Q06510) [mitochondrial membrane] + 13.68 fwd efficiency r_2704_enzyme [cytoplasm] + 13.68 rev efficiency r_2704_enzyme [cytoplasm] → 0.381 compartment density for mm [mitochondrial membrane] + 0.381 compartment density for cell [cell]. r_2704_enzyme concentration (µmol), encoded by TAZ1 [YPR140W].
- macromolecule YNR008W (P40345) [endoplasmic reticulum] + 36.684 fwd efficiency r_2954_enzyme [cytoplasm] + 36.684 rev efficiency r_2954_enzyme [cytoplasm] → 0.661 compartment density for er [endoplasmic reticulum] + 0.661 compartment density for cell [cell]. r_2954_enzyme concentration (µmol), encoded by LRO1 [YNR008W].
- macromolecule YNR008W (P40345) [endoplasmic reticulum] + 36.684 fwd efficiency r_2953_enzyme [cytoplasm] + 36.684 rev efficiency r_2953_enzyme [cytoplasm] → 0.661 compartment density for er [endoplasmic reticulum] + 0.661 compartment density for cell [cell]. r_2953_enzyme concentration (µmol), encoded by LRO1 [YNR008W].
- macromolecule YOR245C (Q08650) [endoplasmic reticulum] + 17.91 fwd efficiency r_2412_enzyme [cytoplasm] → 0.418 compartment density for er [endoplasmic reticulum] + 0.418 compartment density for cell [cell]. r_2412_enzyme concentration (µmol), encoded by DGA1 [YOR245C].
- macromolecule YOR109W (Q12271) [cytoplasm] + 32.706 fwd efficiency r_3145_iso2_enzyme [cytoplasm] → 1.107 compartment density for c [cytoplasm] + 1.107 compartment density for cell [cell]. r_3145_iso2_enzyme concentration (µmol), encoded by INP53 [YOR109W].
- macromolecule YNR008W (P40345) [endoplasmic reticulum] + 36.684 fwd efficiency r_3002_enzyme [cytoplasm] + 36.684 rev efficiency r_3002_enzyme [cytoplasm] → 0.661 compartment density for er [endoplasmic reticulum] + 0.661 compartment density for cell [cell]. r_3002_enzyme concentration (µmol), encoded by LRO1 [YNR008W].
- macromolecule YPR140W (Q06510) [mitochondrial membrane] + 13.68 fwd efficiency r_2796_enzyme [cytoplasm] + 13.68 rev efficiency r_2796_enzyme [cytoplasm] → 0.381 compartment density for mm [mitochondrial membrane] + 0.381 compartment density for cell [cell]. r_2796_enzyme concentration (µmol), encoded by TAZ1 [YPR140W].
- macromolecule YOR109W (Q12271) [cytoplasm] + 32.706 fwd efficiency r_3178_iso2_enzyme [cytoplasm] → 1.107 compartment density for c [cytoplasm] + 1.107 compartment density for cell [cell]. r_3178_iso2_enzyme concentration (µmol), encoded by INP53 [YOR109W].
- macromolecule YER019W (P40015) [endoplasmic reticulum] + 37.098 fwd efficiency r_0653_enzyme [cytoplasm] → 0.477 compartment density for er [endoplasmic reticulum] + 0.477 compartment density for cell [cell]. r_0653_enzyme concentration (µmol), encoded by ISC1 [YER019W].
- macromolecule YER019W (P40015) [endoplasmic reticulum] + 37.098 fwd efficiency r_0624_enzyme [cytoplasm] → 0.477 compartment density for er [endoplasmic reticulum] + 0.477 compartment density for cell [cell]. r_0624_enzyme concentration (µmol), encoded by ISC1 [YER019W].
- macromolecule YOR245C (Q08650) [endoplasmic reticulum] + 17.91 fwd efficiency r_2375_iso3_enzyme [cytoplasm] → 0.418 compartment density for er [endoplasmic reticulum] + 0.418 compartment density for cell [cell]. r_2375_iso3_enzyme concentration (µmol), encoded by DGA1 [YOR245C].
- macromolecule YOR245C (Q08650) [endoplasmic reticulum] + 17.91 fwd efficiency r_2368_iso3_enzyme [cytoplasm] → 0.418 compartment density for er [endoplasmic reticulum] + 0.418 compartment density for cell [cell]. r_2368_iso3_enzyme concentration (µmol), encoded by DGA1 [YOR245C].
- macromolecule YPR140W (Q06510) [mitochondrial membrane] + 13.68 fwd efficiency r_2644_enzyme [cytoplasm] + 13.68 rev efficiency r_2644_enzyme [cytoplasm] → 0.381 compartment density for mm [mitochondrial membrane] + 0.381 compartment density for cell [cell]. r_2644_enzyme concentration (µmol), encoded by TAZ1 [YPR140W].
- macromolecule YER019W (P40015) [endoplasmic reticulum] + 37.098 fwd efficiency r_0630_enzyme [cytoplasm] → 0.477 compartment density for er [endoplasmic reticulum] + 0.477 compartment density for cell [cell]. r_0630_enzyme concentration (µmol), encoded by ISC1 [YER019W].
- macromolecule YER019W (P40015) [endoplasmic reticulum] + 37.098 fwd efficiency r_0642_enzyme [cytoplasm] → 0.477 compartment density for er [endoplasmic reticulum] + 0.477 compartment density for cell [cell]. r_0642_enzyme concentration (µmol), encoded by ISC1 [YER019W].
- macromolecule YNR008W (P40345) [endoplasmic reticulum] + 36.684 fwd efficiency r_3010_enzyme [cytoplasm] + 36.684 rev efficiency r_3010_enzyme [cytoplasm] → 0.661 compartment density for er [endoplasmic reticulum] + 0.661 compartment density for cell [cell]. r_3010_enzyme concentration (µmol), encoded by LRO1 [YNR008W].
- macromolecule YPR140W (Q06510) [mitochondrial membrane] + 13.68 fwd efficiency r_2733_enzyme [cytoplasm] + 13.68 rev efficiency r_2733_enzyme [cytoplasm] → 0.381 compartment density for mm [mitochondrial membrane] + 0.381 compartment density for cell [cell]. r_2733_enzyme concentration (µmol), encoded by TAZ1 [YPR140W].
- macromolecule YDR072C (P38954) [Golgi] + 45 fwd efficiency r_3410_enzyme [cytoplasm] → 0.527 compartment density for g [Golgi] + 0.527 compartment density for cell [cell]. r_3410_enzyme concentration (µmol), encoded by IPT1 [YDR072C].
- macromolecule YOR109W (Q12271) [cytoplasm] + 32.706 fwd efficiency r_3190_iso2_enzyme [cytoplasm] → 1.107 compartment density for c [cytoplasm] + 1.107 compartment density for cell [cell]. r_3190_iso2_enzyme concentration (µmol), encoded by INP53 [YOR109W].
- macromolecule YOR245C (Q08650) [endoplasmic reticulum] + 17.91 fwd efficiency r_2415_enzyme [cytoplasm] → 0.418 compartment density for er [endoplasmic reticulum] + 0.418 compartment density for cell [cell]. r_2415_enzyme concentration (µmol), encoded by DGA1 [YOR245C].
- macromolecule YNR008W (P40345) [endoplasmic reticulum] + 36.684 fwd efficiency r_2938_enzyme [cytoplasm] + 36.684 rev efficiency r_2938_enzyme [cytoplasm] → 0.661 compartment density for er [endoplasmic reticulum] + 0.661 compartment density for cell [cell]. r_2938_enzyme concentration (µmol), encoded by LRO1 [YNR008W].
- macromolecule YPR140W (Q06510) [mitochondrial membrane] + 13.68 fwd efficiency r_2726_enzyme [cytoplasm] + 13.68 rev efficiency r_2726_enzyme [cytoplasm] → 0.381 compartment density for mm [mitochondrial membrane] + 0.381 compartment density for cell [cell]. r_2726_enzyme concentration (µmol), encoded by TAZ1 [YPR140W].
- macromolecule YPR140W (Q06510) [mitochondrial membrane] + 13.68 fwd efficiency r_2712_enzyme [cytoplasm] + 13.68 rev efficiency r_2712_enzyme [cytoplasm] → 0.381 compartment density for mm [mitochondrial membrane] + 0.381 compartment density for cell [cell]. r_2712_enzyme concentration (µmol), encoded by TAZ1 [YPR140W].
- macromolecule YER019W (P40015) [endoplasmic reticulum] + 37.098 fwd efficiency r_0596_enzyme [cytoplasm] → 0.477 compartment density for er [endoplasmic reticulum] + 0.477 compartment density for cell [cell]. r_0596_enzyme concentration (µmol), encoded by ISC1 [YER019W].
- macromolecule YNR008W (P40345) [endoplasmic reticulum] + 36.684 fwd efficiency r_2927_enzyme [cytoplasm] + 36.684 rev efficiency r_2927_enzyme [cytoplasm] → 0.661 compartment density for er [endoplasmic reticulum] + 0.661 compartment density for cell [cell]. r_2927_enzyme concentration (µmol), encoded by LRO1 [YNR008W].
- macromolecule YOR109W (Q12271) [cytoplasm] + 32.706 fwd efficiency r_3195_iso3_enzyme [cytoplasm] → 1.107 compartment density for c [cytoplasm] + 1.107 compartment density for cell [cell]. r_3195_iso3_enzyme concentration (µmol), encoded by INP53 [YOR109W].
- macromolecule YNL106C (P50942) [cytoplasm] + 26.658 fwd efficiency r_3127_iso2_enzyme [cytoplasm] → 1.183 compartment density for c [cytoplasm] + 1.183 compartment density for cell [cell]. r_3127_iso2_enzyme concentration (µmol), encoded by INP52 [YNL106C].
- macromolecule YER019W (P40015) [endoplasmic reticulum] + 37.098 fwd efficiency r_0638_enzyme [cytoplasm] → 0.477 compartment density for er [endoplasmic reticulum] + 0.477 compartment density for cell [cell]. r_0638_enzyme concentration (µmol), encoded by ISC1 [YER019W].
- macromolecule YER019W (P40015) [endoplasmic reticulum] + 37.098 fwd efficiency r_0645_enzyme [cytoplasm] → 0.477 compartment density for er [endoplasmic reticulum] + 0.477 compartment density for cell [cell]. r_0645_enzyme concentration (µmol), encoded by ISC1 [YER019W].
- macromolecule YOR109W (Q12271) [cytoplasm] + 32.706 fwd efficiency r_3114_iso2_enzyme [cytoplasm] → 1.107 compartment density for c [cytoplasm] + 1.107 compartment density for cell [cell]. r_3114_iso2_enzyme concentration (µmol), encoded by INP53 [YOR109W].
- macromolecule YPR140W (Q06510) [mitochondrial membrane] + 13.68 fwd efficiency r_2769_enzyme [cytoplasm] + 13.68 rev efficiency r_2769_enzyme [cytoplasm] → 0.381 compartment density for mm [mitochondrial membrane] + 0.381 compartment density for cell [cell]. r_2769_enzyme concentration (µmol), encoded by TAZ1 [YPR140W].
- macromolecule YER019W (P40015) [endoplasmic reticulum] + 37.098 fwd efficiency r_0609_enzyme [cytoplasm] → 0.477 compartment density for er [endoplasmic reticulum] + 0.477 compartment density for cell [cell]. r_0609_enzyme concentration (µmol), encoded by ISC1 [YER019W].
- macromolecule YPR140W (Q06510) [mitochondrial membrane] + 13.68 fwd efficiency r_2683_enzyme [cytoplasm] + 13.68 rev efficiency r_2683_enzyme [cytoplasm] → 0.381 compartment density for mm [mitochondrial membrane] + 0.381 compartment density for cell [cell]. r_2683_enzyme concentration (µmol), encoded by TAZ1 [YPR140W].
- macromolecule YDR072C (P38954) [Golgi] + 45 fwd efficiency r_3368_enzyme [cytoplasm] → 0.527 compartment density for g [Golgi] + 0.527 compartment density for cell [cell]. r_3368_enzyme concentration (µmol), encoded by IPT1 [YDR072C].
- macromolecule YOR109W (Q12271) [cytoplasm] + 32.706 fwd efficiency r_3155_iso2_enzyme [cytoplasm] → 1.107 compartment density for c [cytoplasm] + 1.107 compartment density for cell [cell]. r_3155_iso2_enzyme concentration (µmol), encoded by INP53 [YOR109W].
- macromolecule YOR245C (Q08650) [endoplasmic reticulum] + 17.91 fwd efficiency r_2425_enzyme [cytoplasm] → 0.418 compartment density for er [endoplasmic reticulum] + 0.418 compartment density for cell [cell]. r_2425_enzyme concentration (µmol), encoded by DGA1 [YOR245C].
- macromolecule YPR140W (Q06510) [mitochondrial membrane] + 13.68 fwd efficiency r_2747_enzyme [cytoplasm] + 13.68 rev efficiency r_2747_enzyme [cytoplasm] → 0.381 compartment density for mm [mitochondrial membrane] + 0.381 compartment density for cell [cell]. r_2747_enzyme concentration (µmol), encoded by TAZ1 [YPR140W].
- macromolecule YNR008W (P40345) [endoplasmic reticulum] + 36.684 fwd efficiency r_2983_enzyme [cytoplasm] + 36.684 rev efficiency r_2983_enzyme [cytoplasm] → 0.661 compartment density for er [endoplasmic reticulum] + 0.661 compartment density for cell [cell]. r_2983_enzyme concentration (µmol), encoded by LRO1 [YNR008W].
- macromolecule YPR140W (Q06510) [mitochondrial membrane] + 13.68 fwd efficiency r_2755_enzyme [cytoplasm] + 13.68 rev efficiency r_2755_enzyme [cytoplasm] → 0.381 compartment density for mm [mitochondrial membrane] + 0.381 compartment density for cell [cell]. r_2755_enzyme concentration (µmol), encoded by TAZ1 [YPR140W].
- macromolecule YNL106C (P50942) [cytoplasm] + 26.658 fwd efficiency r_3179_iso1_enzyme [cytoplasm] → 1.183 compartment density for c [cytoplasm] + 1.183 compartment density for cell [cell]. r_3179_iso1_enzyme concentration (µmol), encoded by INP52 [YNL106C].
- macromolecule YPR140W (Q06510) [mitochondrial membrane] + 13.68 fwd efficiency r_2743_enzyme [cytoplasm] + 13.68 rev efficiency r_2743_enzyme [cytoplasm] → 0.381 compartment density for mm [mitochondrial membrane] + 0.381 compartment density for cell [cell]. r_2743_enzyme concentration (µmol), encoded by TAZ1 [YPR140W].
- macromolecule YER019W (P40015) [endoplasmic reticulum] + 37.098 fwd efficiency r_0619_enzyme [cytoplasm] → 0.477 compartment density for er [endoplasmic reticulum] + 0.477 compartment density for cell [cell]. r_0619_enzyme concentration (µmol), encoded by ISC1 [YER019W].
- macromolecule YOR109W (Q12271) [cytoplasm] + 32.706 fwd efficiency r_3191_iso2_enzyme [cytoplasm] → 1.107 compartment density for c [cytoplasm] + 1.107 compartment density for cell [cell]. r_3191_iso2_enzyme concentration (µmol), encoded by INP53 [YOR109W].
- macromolecule YOR109W (Q12271) [cytoplasm] + 32.706 fwd efficiency r_3112_iso2_enzyme [cytoplasm] → 1.107 compartment density for c [cytoplasm] + 1.107 compartment density for cell [cell]. r_3112_iso2_enzyme concentration (µmol), encoded by INP53 [YOR109W].
- macromolecule YDR072C (P38954) [Golgi] + 45 fwd efficiency r_3425_enzyme [cytoplasm] → 0.527 compartment density for g [Golgi] + 0.527 compartment density for cell [cell]. r_3425_enzyme concentration (µmol), encoded by IPT1 [YDR072C].
- macromolecule YNR008W (P40345) [endoplasmic reticulum] + 36.684 fwd efficiency r_2971_enzyme [cytoplasm] + 36.684 rev efficiency r_2971_enzyme [cytoplasm] → 0.661 compartment density for er [endoplasmic reticulum] + 0.661 compartment density for cell [cell]. r_2971_enzyme concentration (µmol), encoded by LRO1 [YNR008W].
- macromolecule YNR008W (P40345) [endoplasmic reticulum] + 36.684 fwd efficiency r_2917_enzyme [cytoplasm] + 36.684 rev efficiency r_2917_enzyme [cytoplasm] → 0.661 compartment density for er [endoplasmic reticulum] + 0.661 compartment density for cell [cell]. r_2917_enzyme concentration (µmol), encoded by LRO1 [YNR008W].
- macromolecule YPR140W (Q06510) [mitochondrial membrane] + 13.68 fwd efficiency r_2756_enzyme [cytoplasm] + 13.68 rev efficiency r_2756_enzyme [cytoplasm] → 0.381 compartment density for mm [mitochondrial membrane] + 0.381 compartment density for cell [cell]. r_2756_enzyme concentration (µmol), encoded by TAZ1 [YPR140W].
- macromolecule YNL106C (P50942) [cytoplasm] + 26.658 fwd efficiency r_3187_iso1_enzyme [cytoplasm] → 1.183 compartment density for c [cytoplasm] + 1.183 compartment density for cell [cell]. r_3187_iso1_enzyme concentration (µmol), encoded by INP52 [YNL106C].
- macromolecule YOR245C (Q08650) [endoplasmic reticulum] + 17.91 fwd efficiency r_2400_enzyme [cytoplasm] → 0.418 compartment density for er [endoplasmic reticulum] + 0.418 compartment density for cell [cell]. r_2400_enzyme concentration (µmol), encoded by DGA1 [YOR245C].
- macromolecule YNR008W (P40345) [endoplasmic reticulum] + 36.684 fwd efficiency r_2956_enzyme [cytoplasm] + 36.684 rev efficiency r_2956_enzyme [cytoplasm] → 0.661 compartment density for er [endoplasmic reticulum] + 0.661 compartment density for cell [cell]. r_2956_enzyme concentration (µmol), encoded by LRO1 [YNR008W].
- macromolecule YPR140W (Q06510) [mitochondrial membrane] + 13.68 fwd efficiency r_2635_enzyme [cytoplasm] + 13.68 rev efficiency r_2635_enzyme [cytoplasm] → 0.381 compartment density for mm [mitochondrial membrane] + 0.381 compartment density for cell [cell]. r_2635_enzyme concentration (µmol), encoded by TAZ1 [YPR140W].
- macromolecule YOR245C (Q08650) [endoplasmic reticulum] + 17.91 fwd efficiency r_2422_enzyme [cytoplasm] → 0.418 compartment density for er [endoplasmic reticulum] + 0.418 compartment density for cell [cell]. r_2422_enzyme concentration (µmol), encoded by DGA1 [YOR245C].
- macromolecule YDR072C (P38954) [Golgi] + 45 fwd efficiency r_3376_enzyme [cytoplasm] → 0.527 compartment density for g [Golgi] + 0.527 compartment density for cell [cell]. r_3376_enzyme concentration (µmol), encoded by IPT1 [YDR072C].
- macromolecule YDR072C (P38954) [Golgi] + 45 fwd efficiency r_3400_enzyme [cytoplasm] → 0.527 compartment density for g [Golgi] + 0.527 compartment density for cell [cell]. r_3400_enzyme concentration (µmol), encoded by IPT1 [YDR072C].
- macromolecule YOR245C (Q08650) [endoplasmic reticulum] + 17.91 fwd efficiency r_2420_enzyme [cytoplasm] → 0.418 compartment density for er [endoplasmic reticulum] + 0.418 compartment density for cell [cell]. r_2420_enzyme concentration (µmol), encoded by DGA1 [YOR245C].
- macromolecule YNR008W (P40345) [endoplasmic reticulum] + 36.684 fwd efficiency r_2949_enzyme [cytoplasm] + 36.684 rev efficiency r_2949_enzyme [cytoplasm] → 0.661 compartment density for er [endoplasmic reticulum] + 0.661 compartment density for cell [cell]. r_2949_enzyme concentration (µmol), encoded by LRO1 [YNR008W].
- macromolecule YNR008W (P40345) [endoplasmic reticulum] + 36.684 fwd efficiency r_2955_enzyme [cytoplasm] + 36.684 rev efficiency r_2955_enzyme [cytoplasm] → 0.661 compartment density for er [endoplasmic reticulum] + 0.661 compartment density for cell [cell]. r_2955_enzyme concentration (µmol), encoded by LRO1 [YNR008W].
- macromolecule YOR245C (Q08650) [endoplasmic reticulum] + 17.91 fwd efficiency r_2389_iso3_enzyme [cytoplasm] → 0.418 compartment density for er [endoplasmic reticulum] + 0.418 compartment density for cell [cell]. r_2389_iso3_enzyme concentration (µmol), encoded by DGA1 [YOR245C].
- macromolecule YNL106C (P50942) [cytoplasm] + 26.658 fwd efficiency r_3146_iso1_enzyme [cytoplasm] → 1.183 compartment density for c [cytoplasm] + 1.183 compartment density for cell [cell]. r_3146_iso1_enzyme concentration (µmol), encoded by INP52 [YNL106C].
- macromolecule YKR089C (P36165) [lipid particle] + 34.902 fwd efficiency r_3264_iso3_enzyme [cytoplasm] → 0.91 compartment density for lp [lipid particle] + 0.91 compartment density for cell [cell]. r_3264_iso3_enzyme concentration (µmol), encoded by TGL4 [YKR089C].
- macromolecule YPR140W (Q06510) [mitochondrial membrane] + 13.68 fwd efficiency r_2739_enzyme [cytoplasm] + 13.68 rev efficiency r_2739_enzyme [cytoplasm] → 0.381 compartment density for mm [mitochondrial membrane] + 0.381 compartment density for cell [cell]. r_2739_enzyme concentration (µmol), encoded by TAZ1 [YPR140W].
- macromolecule YKR089C (P36165) [lipid particle] + 16.6111 fwd efficiency r_2342_iso2_enzyme [cytoplasm] → 0.91 compartment density for lp [lipid particle] + 0.91 compartment density for cell [cell]. r_2342_iso2_enzyme concentration (µmol), encoded by TGL4 [YKR089C].
- macromolecule YDR072C (P38954) [Golgi] + 45 fwd efficiency r_3357_enzyme [cytoplasm] → 0.527 compartment density for g [Golgi] + 0.527 compartment density for cell [cell]. r_3357_enzyme concentration (µmol), encoded by IPT1 [YDR072C].
- macromolecule YOR109W (Q12271) [cytoplasm] + 32.706 fwd efficiency r_3149_iso2_enzyme [cytoplasm] → 1.107 compartment density for c [cytoplasm] + 1.107 compartment density for cell [cell]. r_3149_iso2_enzyme concentration (µmol), encoded by INP53 [YOR109W].
- macromolecule YOR109W (Q12271) [cytoplasm] + 32.706 fwd efficiency r_3120_iso3_enzyme [cytoplasm] → 1.107 compartment density for c [cytoplasm] + 1.107 compartment density for cell [cell]. r_3120_iso3_enzyme concentration (µmol), encoded by INP53 [YOR109W].
- macromolecule YPR140W (Q06510) [mitochondrial membrane] + 13.68 fwd efficiency r_2656_enzyme [cytoplasm] + 13.68 rev efficiency r_2656_enzyme [cytoplasm] → 0.381 compartment density for mm [mitochondrial membrane] + 0.381 compartment density for cell [cell]. r_2656_enzyme concentration (µmol), encoded by TAZ1 [YPR140W].
- macromolecule YDR072C (P38954) [Golgi] + 45 fwd efficiency r_3356_enzyme [cytoplasm] → 0.527 compartment density for g [Golgi] + 0.527 compartment density for cell [cell]. r_3356_enzyme concentration (µmol), encoded by IPT1 [YDR072C].
- macromolecule YER019W (P40015) [endoplasmic reticulum] + 37.098 fwd efficiency r_0606_enzyme [cytoplasm] → 0.477 compartment density for er [endoplasmic reticulum] + 0.477 compartment density for cell [cell]. r_0606_enzyme concentration (µmol), encoded by ISC1 [YER019W].
- macromolecule YDR072C (P38954) [Golgi] + 45 fwd efficiency r_3426_enzyme [cytoplasm] → 0.527 compartment density for g [Golgi] + 0.527 compartment density for cell [cell]. r_3426_enzyme concentration (µmol), encoded by IPT1 [YDR072C].
- macromolecule YOR245C (Q08650) [endoplasmic reticulum] + 17.91 fwd efficiency r_2380_iso3_enzyme [cytoplasm] → 0.418 compartment density for er [endoplasmic reticulum] + 0.418 compartment density for cell [cell]. r_2380_iso3_enzyme concentration (µmol), encoded by DGA1 [YOR245C].